One subsystem of SRR9222338.asm1 (Gibbons-Lab/2021_microbiome_course_data), a genome-scale metabolic model of an organism or community that the file does not name: 123 reactions and 128 genes.
The model file names no subsystems; reactions are grouped by the subsystem or pathway that their identifiers have in BiGG, VMH, KEGG or MetaCyc, so a group may be only a fragment of its pathway.

1. 4-amino-4-deoxychorismate synthase, EC 2.6.1.85
   Chorismate + L-Glutamine -> 4-amino-4-deoxychorismate + L-Glutamate  (cytosol)
   Genes: k79_111_85 or k79_111_86 or k79_4105_29 or k79_4105_30 or (k79_111_86 and k79_4105_30) or (k79_4105_29 and k79_4105_30)
   Rhea 11672, 11673; KEGG R01716; MetaNetX MNXR95440

2. 4-aminobenzoate synthase, EC 4.1.3.38
   4-amino-4-deoxychorismate -> 4-Aminobenzoate + H+ + Pyruvate  (cytosol)
   Genes: k79_111_86 or k79_1403_59 or k79_4105_30
   Rhea 16201, 16202; KEGG R05553; MetaNetX MNXR95436

3. Dihydropteroate synthase, EC 2.5.1.15
   4-Aminobenzoate + 6-hydroxymethyl-dihydropterin pyrophosphate -> Dihydropteroate + Diphosphate  (cytosol)
   Genes: k79_1242_41
   Rhea 19949, 19950; KEGG R03067; MetaNetX MNXR140085

4. Dihydrofolate synthase, EC 6.3.2.12, 6.3.2.17
   ATP + Dihydropteroate + L-Glutamate -> ADP + 7,8-Dihydrofolate + H+ + Phosphate  (cytosol)
   Genes: k79_609_31
   Rhea 23584, 23585; KEGG R02237; MetaNetX MNXR140043

5. Dihydrofolate reductase, EC 1.5.1.3
   7,8-Dihydrofolate + H+ + NADPH <-> NADP+ + 5,6,7,8-Tetrahydrofolate  (cytosol)
   Genes: k79_111_4 or k79_3506_11 or k79_3506_8
   Rhea 15009, 15010; KEGG R00939; MetaNetX MNXR97401

6. 1-deoxy-D-xylulose 5-phosphate synthase, EC 2.2.1.7
   Glyceraldehyde 3-phosphate + H+ + Pyruvate -> CO2 + 1-deoxy-D-xylulose 5-phosphate  (cytosol)
   Genes: k79_671_23
   Rhea 12605, 12606; KEGG R05636; MetaNetX MNXR97831

7. 1-deoxy-D-xylulose reductoisomerase, EC 1.1.1.267
   1-deoxy-D-xylulose 5-phosphate + H+ + NADPH -> 2-C-methyl-D-erythritol 4-phosphate + NADP+  (cytosol)
   Genes: k79_2109_42
   Rhea 13717, 13718; KEGG R05688; MetaNetX MNXR97830

8. 2-C-methyl-D-erythritol 4-phosphate cytidylyltransferase, EC 2.7.7.60
   2-C-methyl-D-erythritol 4-phosphate + CTP + H+ -> 4-(cytidine 5'-diphospho)-2-C-methyl-D-erythritol + Diphosphate  (cytosol)
   Genes: k79_3506_27 or k79_86_19
   Rhea 13429, 13430; KEGG R05633; MetaNetX MNXR96807

9. 4-(cytidine 5'-diphospho)-2-C-methyl-D-erythritol kinase, EC 2.7.1.148
   4-(cytidine 5'-diphospho)-2-C-methyl-D-erythritol + ATP -> 2-phospho-4-(cytidine 5'-diphospho)-2-C-methyl-D-erythritol + ADP + H+  (cytosol)
   Genes: k79_111_80
   Rhea 18437, 18438; KEGG R05634; MetaNetX MNXR96558

10. 2-C-methyl-D-erythritol 2,4-cyclodiphosphate synthase, EC 4.6.1.12
   2-phospho-4-(cytidine 5'-diphospho)-2-C-methyl-D-erythritol -> 2-C-methyl-D-erythritol 2,4-cyclodiphosphate + CMP  (cytosol)
   Genes: k79_2321_4 or k79_3506_27
   Rhea 23864, 23865; KEGG R05637; MetaNetX MNXR101424

11. 2C-methyl-D-erythritol 2,4 cyclodiphosphate dehydratase
   2-C-methyl-D-erythritol 2,4-cyclodiphosphate + NADH -> 1-hydroxy-2-methyl-2-(E)-butenyl 4-diphosphate + H2O + NAD+  (cytosol)
   Genes: k79_83_5
   MetaNetX MNXR101448

12. 1-hydroxy-2-methyl-2-(E)-butenyl 4-diphosphate reductase (dmpp), EC 1.17.1.2
   1-hydroxy-2-methyl-2-(E)-butenyl 4-diphosphate + H+ + NADH -> Dimethylallyl diphosphate + H2O + NAD+  (cytosol)
   Genes: k79_111_202 or k79_115_26
   MetaNetX MNXR97524

13. Dimethylallyltranstransferase, EC 2.5.1.1
   Dimethylallyl diphosphate + Isopentenyl diphosphate -> Geranyl diphosphate + Diphosphate  (cytosol)
   Genes: k79_93_18
   Rhea 22408, 22409; KEGG R01658; MetaNetX MNXR97512

14. Geranyltranstransferase, EC 2.5.1.10
   Geranyl diphosphate + Isopentenyl diphosphate -> Farnesyl diphosphate + Diphosphate  (cytosol)
   Genes: k79_4426_20 or k79_93_18
   Rhea 19361, 19362; KEGG R02003; MetaNetX MNXR99634

15. Octaprenyl pyrophosphate synthase, EC 2.5.1.90
   Farnesyl diphosphate + 5 Isopentenyl diphosphate -> All-trans-Octaprenyl diphosphate + 5 Diphosphate  (cytosol)
   Genes: k79_93_18
   Rhea 27798, 27799; KEGG R09248; MetaNetX MNXR102153

16. 1,4-dihydroxy-2-naphthoate octaprenyltransferase, EC 2.5.1.74
   1,4-Dihydroxy-2-naphthoate + H+ + All-trans-Octaprenyl diphosphate -> 2-Demethylmenaquinol 8 + CO2 + Diphosphate  (cytosol)
   Genes: k79_2206_2 or k79_3845_100
   Rhea 30099, 30100; MetaNetX MNXR97408

17. S-adenosylmethione:2-demthylmenaquinole methyltransferase (menaquinone 8), EC 2.1.1.163
   2-Demethylmenaquinol 8 + S-Adenosyl-L-methionine -> S-Adenosyl-L-homocysteine + H+ + Menaquinol 8  (cytosol)
   Genes: k79_3845_101
   Rhea 30063, 30064; MetaNetX MNXR95819

18. Hydroxybenzoate octaprenyltransferase, EC 2.5.1.39
   4-Hydroxybenzoate + All-trans-Octaprenyl diphosphate -> 3-Octaprenyl-4-hydroxybenzoate + Diphosphate  (cytosol)
   Rhea 27782, 27783; KEGG R05615; MetaNetX MNXR100566

19. Octaprenyl-hydroxybenzoate decarboxylase, EC 4.1.1.98
   3-Octaprenyl-4-hydroxybenzoate + H+ -> 2-Octaprenylphenol + CO2  (cytosol)
   Genes: k79_1654_2 or k79_2206_2 or k79_2206_4 or (k79_1654_2 and k79_2206_2)
   Rhea 27778, 27779; KEGG R04986; MetaNetX MNXR102201

20. 2-Octaprenylphenol hydroxylase
   2-Octaprenylphenol + 0.5 O2 -> 2-Octaprenyl-6-hydroxyphenol  (cytosol)
   Genes: k79_94_30
   MetaNetX MNXR102203

21. Undecaprenyl diphosphate synthase, EC 2.5.1.31
   Farnesyl diphosphate + 8 Isopentenyl diphosphate + H+ -> 8 Diphosphate + Undecaprenyl diphosphate  (cytosol)
   Genes: k79_4426_20 or (k79_4426_20 and k79_93_18)
   MetaNetX MNXR105043

22. 1-hydroxy-2-methyl-2-(E)-butenyl 4-diphosphate reductase (ipdp), EC 1.17.1.2
   1-hydroxy-2-methyl-2-(E)-butenyl 4-diphosphate + H+ + NADH -> H2O + Isopentenyl diphosphate + NAD+  (cytosol)
   Genes: k79_111_202
   MetaNetX MNXR100874

23. Pyridoxine 5'-phosphate synthase
   1-deoxy-D-xylulose 5-phosphate + NAD+ + O-Phospho-4-hydroxy-L-threonine -> CO2 + 2 H2O + H+ + NADH + Pyridoxine 5'-phosphate + Phosphate  (cytosol)
   Genes: k79_94_7
   MetaNetX MNXR102439

24. Pyridoxine 5'-phosphate oxidase (anaerboic
   NAD+ + Pyridoxine 5'-phosphate -> H+ + NADH + Pyridoxal 5'-phosphate  (cytosol)
   MetaNetX MNXR102437

25. D-alanine transaminase
   D-Alanine + Pyridoxal 5'-phosphate -> Pyridoxamine 5'-phosphate + Pyruvate  (cytosol)
   Genes: k79_2109_20 or k79_94_29 or (k79_2109_20 and k79_94_29)
   Rhea 28562, 28563; KEGG R01147; MetaNetX MNXR95697

26. Hypothetical enyme, EC 3.1.3.74
   H2O + Pyridoxamine 5'-phosphate -> Phosphate + Pyridoxamine  (cytosol)
   Rhea 25135, 25136; KEGG R02494; MetaNetX MNXR100763

27. Pyridoxamine kinase, EC 2.7.1.35
   ATP + Pyridoxamine -> ADP + H+ + Pyridoxamine 5'-phosphate  (cytosol)
   Genes: k79_2017_2
   Rhea 25104, 25105; KEGG R02493; MetaNetX MNXR103357

28. Alanine transaminase
   L-Alanine + Pyridoxal 5'-phosphate -> Pyridoxamine 5'-phosphate + Pyruvate  (cytosol)
   Genes: k79_2109_20 or k79_94_29 or (k79_2109_20 and k79_94_29)
   Rhea 30023, 30024; MetaNetX MNXR95699

29. Pyridoxal 5-phosphate phosphatase, EC 3.1.3.74
   H2O + Pyridoxal 5'-phosphate -> Phosphate + Pyridoxal  (cytosol)
   Rhea 20533, 20534; KEGG R00173; MetaNetX MNXR103368

30. Pyridoxal 5-phosphate synthase, EC 4.3.3.6
   Glyceraldehyde 3-phosphate + L-Glutamine + D-Ribulose 5-phosphate <-> L-Glutamate + 3 H2O + H+ + Phosphate + Pyridoxal 5'-phosphate  (cytosol)
   Genes: k79_3358_11 or (k79_3358_11 and k79_3358_12)
   KEGG R07456; MetaNetX MNXR103369

31. Glutamyl-tRNA synthetase, EC 6.1.1.17, 6.1.1.24
   ATP + L-Glutamate + TRNA (Glu) -> AMP + L-Glutamyl-tRNA(Glu) + Diphosphate  (cytosol)
   Genes: k79_2486_1 or k79_4426_2 or k79_671_18
   KEGG R05578; MetaNetX MNXR100295

32. Glutamyl-tRNA reductase, EC 1.2.1.70
   L-Glutamyl-tRNA(Glu) + H+ + NADPH -> L-Glutamate 1-semialdehyde + NADP+ + TRNA (Glu)  (cytosol)
   KEGG R04109; MetaNetX MNXR100294

33. Glutamate-1-semialdehyde aminotransferase, EC 5.4.3.8
   L-Glutamate 1-semialdehyde <-> 5-Amino-4-oxopentanoate  (cytosol)
   Genes: k79_3862_3
   Rhea 14265, 14266; KEGG R02272; MetaNetX MNXR99850

34. O-Phospho-4-hydroxy-L-threonine:2-oxoglutarate aminotransferase, EC 2.6.1.52
   L-Glutamate + 2-Oxo-3-hydroxy-4-phosphobutanoate <-> 2-Oxoglutarate + O-Phospho-4-hydroxy-L-threonine  (cytosol)
   Genes: k79_1615_11 or k79_965_1
   Rhea 16573, 16574; KEGG R05085; MetaNetX MNXR102169

35. 2-oxoglutarate decarboxylase, EC 4.1.1.71
   2-Oxoglutarate + H+ + Thiamine diphosphate -> CO2 + Succinate semialdehyde-thiamin diphosphate anion  (cytosol)
   Genes: k79_609_112
   MetaNetX MNXR102244

36. 2-succinyl-6-hydroxy-2,4-cyclohexadiene 1-carboxylate synthase
   Isochorismate + Succinate semialdehyde-thiamin diphosphate anion -> 2-Succinyl-6-hydroxy-2,4-cyclohexadiene-1-carboxylate + Pyruvate + Thiamine diphosphate  (cytosol)
   Genes: k79_609_112
   MetaNetX MNXR134497

37. O-succinylbenzoate-CoA synthase, EC 4.2.1.113
   2-Succinyl-6-hydroxy-2,4-cyclohexadiene-1-carboxylate -> H2O + O-Succinylbenzoate  (cytosol)
   Rhea 10196, 10197; KEGG R04031; MetaNetX MNXR108605

38. O-succinylbenzoate-CoA ligase, EC 6.2.1.26
   ATP + CoA + O-Succinylbenzoate -> AMP + Diphosphate + O-Succinylbenzoyl-CoA  (cytosol)
   Genes: k79_328_33
   Rhea 17009, 17010; KEGG R04030; MetaNetX MNXR104612

39. 1,4-dihydroxy-2-napthoyl-CoA synthase
   H+ + O-Succinylbenzoyl-CoA -> 1,4-dihydroxy-2-napthoyl-CoA + H2O  (cytosol)
   Genes: k79_609_111
   MetaNetX MNXR97412

40. 1,4-dihydroxy-2-napthoyl-CoA thioesterase
   1,4-dihydroxy-2-napthoyl-CoA + H2O -> CoA + 1,4-Dihydroxy-2-naphthoate + H+  (cytosol)
   MetaNetX MNXR97413

41. Naphthoate synthase, EC 4.1.3.36
   O-Succinylbenzoyl-CoA -> CoA + 1,4-Dihydroxy-2-naphthoate  (cytosol)
   Genes: k79_3465_96 or k79_609_111
   Rhea 15525, 15526; KEGG R04150; MetaNetX MNXR102012

42. Thiamin pyrophosphatase, EC 3.6.1.-, 3.6.1.15
   H2O + Thiamine diphosphate -> H+ + Phosphate + Thiamin monophosphate  (cytosol)
   Genes: k79_2997_9
   Rhea 27998, 27999; KEGG R00615; MetaNetX MNXR104756

43. Thiamine-phosphate kinase, EC 2.7.4.16
   ATP + Thiamin monophosphate -> ADP + Thiamine diphosphate  (cytosol)
   Genes: k79_3465_9
   Rhea 15913, 15914; KEGG R00617; MetaNetX MNXR104907

44. 2-succinyl-5-enolpyruvyl-6-hydroxy-3-cyclohexene-1-carboxylate synthase, EC 2.2.1.9
   2-Oxoglutarate + H+ + Isochorismate -> 2-succinyl-5-enolpyruvyl-6-hydroxy-3-cyclohexene-1-carboxylate + CO2  (cytosol)
   Genes: k79_609_112
   Rhea 25593, 25594; KEGG R08165; MetaNetX MNXR104329

45. 2-succinyl-6-hydroxy-2,4-cyclohexadiene 1-carboxylate synthase, EC 4.2.99.20
   2-succinyl-5-enolpyruvyl-6-hydroxy-3-cyclohexene-1-carboxylate -> 2-Succinyl-6-hydroxy-2,4-cyclohexadiene-1-carboxylate + Pyruvate  (cytosol)
   Genes: k79_609_112
   Rhea 25597, 25598; KEGG R08166; MetaNetX MNXR111742

46. Thiazole phosphate synthesis
   ATP + L-Cysteine + 1-deoxy-D-xylulose 5-phosphate + L-Tyrosine -> 4-Hydroxy-benzyl alcohol + 4-Methyl-5-(2-phosphoethyl)-thiazole + L-Alanine + AMP + CO2 + H2O + H+ + Diphosphate  (cytosol)
   Genes: k79_111_42 or k79_111_44 or k79_1756_2 or k79_3465_1 or k79_3465_5 or (k79_111_42 and k79_1756_2) or (k79_111_42 and k79_193_4) or (k79_111_44 and k79_1756_2) or (k79_111_44 and k79_3465_5) or (k79_111_42 and k79_111_43 and k79_1756_2) or (k79_111_42 and k79_111_43 and k79_111_44 and k79_193_4) or (k79_111_42 and k79_111_43 and k79_111_44 and k79_609_21) or (k79_111_39 and k79_111_42 and k79_111_43 and k79_111_44 and k79_193_4)
   MetaNetX MNXR104858

47. Thiamine-phosphate diphosphorylase, EC 2.5.1.3
   2-Methyl-4-amino-5-hydroxymethylpyrimidine diphosphate + 4-Methyl-5-(2-phosphoethyl)-thiazole + H+ -> Diphosphate + Thiamin monophosphate  (cytosol)
   Genes: k79_111_41
   Rhea 22328, 22329; KEGG R03223; MetaNetX MNXR104908

48. 8-amino-7-oxononanoate synthase, EC 2.3.1.47
   L-Alanine + H+ + Pimeloyl-CoA <-> 8-Amino-7-oxononanoate + CO2 + CoA  (cytosol)
   Genes: k79_1403_33 or k79_4335_15 or (k79_1403_33 and k79_4335_15)
   Rhea 20712, 20713; KEGG R03210; MetaNetX MNXR95854

49. Adenosylmethionine-8-amino-7-oxononanoate transaminase, EC 2.6.1.62
   8-Amino-7-oxononanoate + S-Adenosyl-L-methionine <-> S-Adenosyl-4-methylthio-2-oxobutanoate + 7,8-Diaminononanoate  (cytosol)
   Genes: k79_1403_32
   Rhea 16861, 16862; KEGG R03231; MetaNetX MNXR95806

50. Dethiobiotin synthase, EC 6.3.3.3
   ATP + CO2 + 7,8-Diaminononanoate -> ADP + Dethiobiotin + 3 H+ + Phosphate  (cytosol)
   Genes: k79_111_35
   Rhea 15805, 15806; KEGG R03182; MetaNetX MNXR97180

51. Biotin synthase (ala-L producing)
   L-Cysteine + Dethiobiotin <-> L-Alanine + Biotin + 2 H+  (cytosol)
   Genes: k79_1403_31
   MetaNetX MNXR96341

52. Biotin synthase, EC 2.8.1.6
   Dethiobiotin + 2 Sulfur <-> Biotin + Hydrogen sulfide  (cytosol)
   Genes: k79_1403_31 or k79_3342_27
   MetaNetX MNXR138148

53. Biotin synthase, EC 2.8.1.6
   S-Adenosyl-L-methionine + Dethiobiotin + Sulfur -> Biotin + 5'-Deoxyadenosine + H+ + L-Methionine  (cytosol)
   Genes: k79_1403_31
   MetaNetX MNXR138149

54. 5'-deoxyadenosine nuclosidase
   5'-Deoxyadenosine + H2O -> 5'-deoxyribose + Adenine  (cytosol)
   Genes: k79_3845_106
   Rhea 29859, 29860; MetaNetX MNXR95069

55. DTBTST
   2 S-Adenosyl-L-methionine + Dethiobiotin + Sulfur -> Biotin + 2 5'-Deoxyadenosine + 2 L-Methionine  (cytosol)
   Genes: k79_1403_31

56. Adenosyl cobinamide kinase, EC 2.7.1.156
   Adenosyl cobinamide + ATP -> Adenosyl cobinamide phosphate + ADP + H+  (cytosol)
   Genes: k79_102_20
   KEGG R05221; MetaNetX MNXR95465

57. S-adenosylmethione:2-demethylmenaquinone methyltransferase
   2-Demethylmenaquinone 8 + S-Adenosyl-L-methionine -> S-Adenosyl-L-homocysteine + H+ + Menaquinone 8  (cytosol)
   Genes: k79_3845_101
   MetaNetX MNXR95823

58. L-aspartate oxidase
   L-Aspartate + Menaquinone 8 -> H+ + Iminoaspartate + Menaquinol 8  (cytosol)
   Genes: k79_4105_24
   Rhea 29191, 29192; MetaNetX MNXR96092

59. Quinolinate synthase, EC 2.5.1.72
   Dihydroxyacetone phosphate + Iminoaspartate -> 2 H2O + Phosphate + Quinolinate  (cytosol)
   Genes: k79_4105_21
   Rhea 25888, 25889; KEGG R04292; MetaNetX MNXR103400

60. Nicotinate-nucleotide diphosphorylase (carboxylating), EC 2.4.2.19
   2 H+ + 5-Phospho-alpha-D-ribose 1-diphosphate + Quinolinate -> CO2 + Nicotinate D-ribonucleotide + Diphosphate  (cytosol)
   Genes: k79_3343_4 or k79_4105_23
   Rhea 12733, 12734; KEGG R03348; MetaNetX MNXR101980

61. 4-amino-2-methyl-5-phosphomethylpyrimidine synthetase
   5-amino-1-(5-phospho-D-ribosyl)imidazole + H2O + NAD+ -> 4-Amino-2-methyl-5-phosphomethylpyrimidine + 2 Formate + 3 H+ + NADH  (cytosol)
   Genes: k79_111_40
   MetaNetX MNXR142626

62. Phosphomethylpyrimidine kinase, EC 2.7.4.7
   4-Amino-2-methyl-5-phosphomethylpyrimidine + ATP -> 2-Methyl-4-amino-5-hydroxymethylpyrimidine diphosphate + ADP  (cytosol)
   Genes: k79_111_41 or k79_2017_2
   MetaNetX MNXR143305

63. Aspartate 1-decarboxylase, EC 4.1.1.11, 4.1.1.15
   L-Aspartate + H+ -> Beta-Alanine + CO2  (cytosol)
   Genes: k79_3200_12 or k79_3860_8
   Rhea 19497, 19498; KEGG R00489; MetaNetX MNXR96077

64. Pantothenate synthase, EC 6.3.2.1
   Beta-Alanine + ATP + (R)-Pantoate -> AMP + H+ + (R)-Pantothenate + Diphosphate  (cytosol)
   Genes: k79_3200_13
   Rhea 10912, 10913; KEGG R02473; MetaNetX MNXR102345

65. Pantothenate kinase, EC 2.7.1.33
   ATP + (R)-Pantothenate -> D-4'-Phosphopantothenate + ADP + H+  (cytosol)
   Genes: k79_111_207 or k79_686_2
   Rhea 16373, 16374; KEGG R03018; MetaNetX MNXR103050

66. Phosphopantothenate-cysteine ligase, EC 6.3.2.5
   D-4'-Phosphopantothenate + CTP + L-Cysteine -> N-((R)-4-Phosphopantothenoyl)-L-cysteine + CMP + H+ + Diphosphate  (cytosol)
   Genes: k79_3465_48
   Rhea 19397, 19398; KEGG R04231; MetaNetX MNXR103119

67. Phosphopantothenoylcysteine decarboxylase, EC 4.1.1.36
   N-((R)-4-Phosphopantothenoyl)-L-cysteine + H+ -> CO2 + Pantetheine 4'-phosphate  (cytosol)
   Genes: k79_3465_48
   Rhea 16793, 16794; KEGG R03269; MetaNetX MNXR103098

68. Pantetheine-phosphate adenylyltransferase, EC 2.7.7.3
   ATP + H+ + Pantetheine 4'-phosphate -> Dephospho-CoA + Diphosphate  (cytosol)
   Genes: k79_1674_2 or k79_2109_22 or k79_86_12
   Rhea 19801, 19802; KEGG R03035; MetaNetX MNXR95892

69. Dephospho-CoA kinase, EC 2.7.1.24
   ATP + Dephospho-CoA -> ADP + CoA + H+  (cytosol)
   Genes: k79_86_12
   Rhea 18245, 18246; KEGG R00130; MetaNetX MNXR97762

70. L-aspartate oxidase
   L-Aspartate + Ubiquinone-8 -> H+ + Iminoaspartate + Ubiquinol-8  (cytosol)
   Genes: k79_4105_24
   Rhea 28683, 28684; MetaNetX MNXR96091

71. L-aspartate oxidase, EC 1.5.99
   L-Aspartate + Fumarate -> H+ + Iminoaspartate + Succinate  (cytosol)
   Genes: k79_4105_24
   Rhea 30043, 30044; MetaNetX MNXR96093

72. L-aspartate oxidase, EC 1.4.3.16
   L-Aspartate + O2 -> Hydrogen peroxide + H+ + Iminoaspartate  (cytosol)
   Genes: k79_4105_24
   Rhea 25876, 25877; KEGG R00481; MetaNetX MNXR96094

73. 6-carboxyhexanoate-CoA ligase, EC 6.2.1.14
   ATP + CoA + Pimelate -> AMP + Pimeloyl-CoA + Diphosphate  (cytosol)
   Rhea 14781, 14782; KEGG R03209; MetaNetX MNXR96667

74. Cob I yrinate a c diamide adenosyltransferase 1
   ATP + Cob-I-yrinate-a-c-diamide + H+ <-> Adenosyl-cobyrinate-a-c-diamide + Inorganic triphosphate  (cytosol)
   Genes: k79_1174_15 or k79_713_24
   MetaNetX MNXR96816

75. Cob I yrinate a c diamide adenosyltransferase 2
   ATP + Cob-I-yrinate-a-c-diamide + H2O -> Adenosyl-cobyrinate-a-c-diamide + Phosphate + Diphosphate  (cytosol)
   Genes: k79_3893_2
   MetaNetX MNXR96817

76. 3,4-Dihydroxy-2-butanone-4-phosphate synthase, EC 4.1.99.12
   D-Ribulose 5-phosphate -> 3,4-dihydroxy-2-butanone 4-phosphate + Formate  (cytosol)
   Genes: k79_4429_12
   KEGG R07281; MetaNetX MNXR97178

77. Riboflavin synthase, EC 2.5.1.78, 2.5.1.9
   4-(1-D-Ribitylamino)-5-aminouracil + 3,4-dihydroxy-2-butanone 4-phosphate -> 6,7-Dimethyl-8-(1-D-ribityl)lumazine + 2 H2O + Phosphate  (cytosol)
   Genes: k79_4429_11 or k79_4429_13 or (k79_4429_11 and k79_4429_13)
   KEGG R04457; MetaNetX MNXR97501

78. Riboflavin synthase, EC 2.5.1.9
   2 6,7-Dimethyl-8-(1-D-ribityl)lumazine -> 4-(1-D-Ribitylamino)-5-aminouracil + Riboflavin C17H20N4O6  (cytosol)
   Genes: k79_4429_11 or k79_4429_13 or (k79_4429_11 and k79_4429_13)
   Rhea 20772, 20773; KEGG R00066; MetaNetX MNXR103430

79. Riboflavin kinase, EC 2.7.1.26
   ATP + Riboflavin C17H20N4O6 -> ADP + FMN C17H19N4O9P + H+  (cytosol)
   Genes: k79_2869_47
   Rhea 14357, 14358; KEGG R00549; MetaNetX MNXR103429

80. FMN adenylyltransferase, EC 2.7.7.2
   ATP + FMN C17H19N4O9P + H+ -> FAD + Diphosphate  (cytosol)
   Genes: k79_2869_47 or k79_610_39
   Rhea 17237, 17238; KEGG R00161; MetaNetX MNXR95501

81. FMN reductase, EC 1.5.1.-, 1.5.1.36, 1.5.1.39, 1.5.1.41, 1.5.1.42
   FMN C17H19N4O9P + H+ + NADH -> Reduced FMN + NAD+  (cytosol)
   Genes: k79_1242_56 or k79_610_28
   Rhea 21620, 21621; KEGG R05705; MetaNetX MNXR99607

82. FMN reductase, EC 1.5.1.-, 1.5.1.38, 1.5.1.39
   FMN C17H19N4O9P + H+ + NADPH -> Reduced FMN + NADP+  (cytosol)
   Genes: k79_1242_56 or k79_610_28
   Rhea 21624, 21625; KEGG R05706; MetaNetX MNXR99597

83. 2 3 dihydroxybenzoylserine hydrolase
   2,3-dihydroxybenzoylserine + H2O -> 2,3-Dihydroxybenzoate + L-Serine  (cytosol)
   MetaNetX MNXR97370

84. 2,3-dihydro-2,3-dihydroxybenzoate dehydrogenase, EC 1.3.1.28
   2,3-Dihydro-2,3-dihydroxybenzoate + NAD+ <-> 2,3-Dihydroxybenzoate + H+ + NADH  (cytosol)
   Genes: k79_111_4 or k79_2304_8 or k79_3267_5
   Rhea 23824, 23825; KEGG R01505; MetaNetX MNXR97368

85. 1-Deoxy-D-xylulose kinase, EC 2.7.1
   ATP + 1-deoxy-D-xylulose -> ADP + 1-deoxy-D-xylulose 5-phosphate + H+  (cytosol)
   Genes: k79_2712_1
   Rhea 27990, 27991; MetaNetX MNXR97832

86. Erythrose 4-phosphate dehydrogenase, EC 1.2.1.72
   D-Erythrose 4-phosphate + H2O + NAD+ <-> 4-Phospho-D-erythronate + 2 H+ + NADH  (cytosol)
   Genes: k79_3982_6
   Rhea 12056, 12057; KEGG R01825; MetaNetX MNXR97842

87. Erythronate 4-phosphate (4per) dehydrogenase, EC 1.1.1.290
   4-Phospho-D-erythronate + NAD+ <-> H+ + NADH + 2-Oxo-3-hydroxy-4-phosphobutanoate  (cytosol)
   Genes: k79_829_6
   Rhea 18829, 18830; KEGG R04210; MetaNetX MNXR102495

88. GDP diphosphokinase, EC 2.7.6.5
   ATP + GDP -> AMP + H+ + Guanosine 3',5'-bis(diphosphate)  (cytosol)
   Genes: k79_4426_15 or k79_609_4
   Rhea 28098, 28099; MetaNetX MNXR100088

89. Guanosine-3',5'-bis(diphosphate) 3'-diphosphatase, EC 3.1.7.2
   H2O + Guanosine 3',5'-bis(diphosphate) -> GDP + Diphosphate  (cytosol)
   Genes: k79_4426_15
   Rhea 14253, 14254; KEGG R00336; MetaNetX MNXR103109

90. Glutathione oxidoreductase, EC 1.8.1.7
   Oxidized glutathione + H+ + NADPH <-> 2 Reduced glutathione + NADP+  (cytosol)
   Genes: k79_158_1 or k79_3407_3 or k79_3860_5
   Rhea 11740, 11741; KEGG R00115; MetaNetX MNXR100098

91. Glutathione hydralase (periplasmic), EC 3.4.19.13
   Reduced glutathione + H2O -> Cys Gly + L-Glutamate  (periplasm)
   Rhea 28807, 28808; KEGG R00494; MetaNetX MNXR100136

92. GTP cyclohydrolase I, EC 3.5.4.16
   GTP + H2O -> 2-Amino-4-hydroxy-6-(erythro-1,2,3-trihydroxypropyl)dihydropteridine triphosphate + Formate + H+  (cytosol)
   Genes: k79_642_31
   Rhea 17473, 17474; KEGG R00424; MetaNetX MNXR100453

93. Dihydroneopterin triphosphate pyrophosphatase, EC 3.6.1.67
   2-Amino-4-hydroxy-6-(erythro-1,2,3-trihydroxypropyl)dihydropteridine triphosphate + H2O -> Dihydroneopterin monophosphate + H+ + Diphosphate  (cytosol)
   Genes: k79_1403_38 or k79_2109_72 or k79_2470_2 or k79_4280_4
   Rhea 25302, 25303; KEGG R04638; MetaNetX MNXR97680

94. Dihydroneopterin monophosphate dephosphorylase, EC 3.6.1.-
   Dihydroneopterin monophosphate + H2O -> Dihydroneopterin + Phosphate  (cytosol)
   Genes: k79_1403_38 or k79_2109_72 or k79_4280_4
   Rhea 25306, 25307; KEGG R04621; MetaNetX MNXR126238

95. Dihydroneopterin aldolase reversible, EC 4.1.2.25
   Dihydroneopterin <-> 6-hydroxymethyl dihydropterin + Glycolaldehyde  (cytosol)
   Genes: k79_4261_4
   Rhea 10540, 10541; KEGG R03504; MetaNetX MNXR125603

96. 6-hydroxymethyl-dihydropterin pyrophosphokinase, EC 2.7.6.3
   6-hydroxymethyl dihydropterin + ATP -> 6-hydroxymethyl-dihydropterin pyrophosphate + AMP + H+  (cytosol)
   Genes: k79_1242_41 or k79_2017_30
   Rhea 11412, 11413; KEGG R03503; MetaNetX MNXR100694

97. GTP cyclohydrolase II (25drapp), EC 3.5.4.25
   GTP + 3 H2O -> 2,5-Diamino-6-(ribosylamino)-4-(3H)-pyrimidinone 5'-phosphate + Formate + 2 H+ + Diphosphate  (cytosol)
   Genes: k79_4429_12
   Rhea 23704, 23705; KEGG R00425; MetaNetX MNXR100455

98. Diaminohydroxyphosphoribosylaminopryrimidine deaminase (25drapp), EC 3.5.4.26
   2,5-Diamino-6-(ribosylamino)-4-(3H)-pyrimidinone 5'-phosphate + H2O + H+ -> 5-Amino-6-(5'-phosphoribosylamino)uracil + Ammonium  (cytosol)
   Genes: k79_317_1
   Rhea 21868, 21869; KEGG R03459; MetaNetX MNXR97435

99. 5-amino-6-(5-phosphoribosylamino)uracil reductase, EC 1.1.1.193
   5-Amino-6-(5'-phosphoribosylamino)uracil + H+ + NADPH -> 5-Amino-6-(5'-phosphoribitylamino)uracil + NADP+  (cytosol)
   Genes: k79_317_1
   Rhea 17845, 17846; KEGG R03458; MetaNetX MNXR95898

100. Pyrimidine phosphatase, EC 3.1.3.-, 3.1.3.104
   5-Amino-6-(5'-phosphoribitylamino)uracil + H2O -> 4-(1-D-Ribitylamino)-5-aminouracil + Phosphate  (cytosol)
   Genes: k79_4429_11 and k79_4429_13
   Rhea 25197, 25198; KEGG R07280; MetaNetX MNXR96145

101. GTP diphosphokinase, EC 2.7.6.5
   ATP + GTP -> AMP + Guanosine 3'-diphosphate 5'-triphosphate + H+  (cytosol)
   Genes: k79_4426_15 or k79_609_4
   Rhea 22088, 22089; KEGG R00429; MetaNetX MNXR100457

102. Guanosine 3'-diphosphate 5'-triphosphate 3'-diphosphatase, EC 3.1.7.2
   Guanosine 3'-diphosphate 5'-triphosphate + H2O -> GTP + Diphosphate  (cytosol)
   Genes: k79_4426_15
   Rhea 33055, 33056; MetaNetX MNXR100094

103. Guanosine-5'-triphosphate,3'-diphosphate diphosphatase, EC 3.6.1.11, 3.6.1.40
   Guanosine 3'-diphosphate 5'-triphosphate + H2O -> H+ + Phosphate + Guanosine 3',5'-bis(diphosphate)  (cytosol)
   Genes: k79_4261_69
   Rhea 13073, 13074; KEGG R03409; MetaNetX MNXR100099

104. Hydroxyethylthiazole kinase, EC 2.7.1.50
   4-Methyl-5-(2-hydroxyethyl)-thiazole + ATP -> 4-Methyl-5-(2-phosphoethyl)-thiazole + ADP + H+  (cytosol)
   Genes: k79_111_41 or k79_3465_1
   Rhea 24212, 24213; KEGG R04448; MetaNetX MNXR100611

105. Hydroxymethylpyrimidine kinase (ATP), EC 2.7.1.49
   4-Amino-5-hydroxymethyl-2-methylpyrimidine + ATP -> 4-Amino-2-methyl-5-phosphomethylpyrimidine + ADP + H+  (cytosol)
   Genes: k79_111_41
   MetaNetX MNXR143164

106. Isochorismate synthase, EC 5.4.4.2
   Chorismate <-> Isochorismate  (cytosol)
   Genes: k79_609_112 or k79_609_113
   Rhea 18985, 18986; KEGG R01717; MetaNetX MNXR100784

107. Isochorismatase, EC 3.3.2.1
   H2O + Isochorismate -> 2,3-Dihydro-2,3-dihydroxybenzoate + Pyruvate  (cytosol)
   Genes: k79_3898_4
   Rhea 11112, 11113; KEGG R03037; MetaNetX MNXR100785

108. Lipoyl-adenylate protein ligase
   Lipoyl-AMP -> AMP + Lipoate (protein bound)  (cytosol)
   Genes: k79_1795_2
   MetaNetX MNXR101080

109. L threonine kinase, EC 2.7.1.177
   ATP + L-Threonine -> ADP + H+ + L-Threonine O-3-phosphate  (cytosol)
   Genes: k79_4200_1
   Rhea 33707, 33708; KEGG R06531; MetaNetX MNXR101251

110. L threonine phosphate decarboxylase, EC 4.1.1.81
   H+ + L-Threonine O-3-phosphate -> D-1-Aminopropan-2-ol O-phosphate + CO2  (cytosol)
   Genes: k79_102_33 or k79_3506_1
   Rhea 11492, 11493; KEGG R06530; MetaNetX MNXR104843

111. 3-methyl-2-oxobutanoate hydroxymethyltransferase, EC 2.1.2.11
   3-Methyl-2-oxobutanoate + H2O + 5,10-Methylenetetrahydrofolate -> 2-Dehydropantoate + 5,6,7,8-Tetrahydrofolate  (cytosol)
   Genes: k79_111_162
   Rhea 11824, 11825; KEGG R01226; MetaNetX MNXR101702

112. 2-dehydropantoate 2-reductase, EC 1.1.1.169
   2-Dehydropantoate + H+ + NADPH -> NADP+ + (R)-Pantoate  (cytosol)
   Genes: k79_125_2 or k79_3030_1 or k79_3180_2 or k79_328_55
   Rhea 16233, 16234; KEGG R02472; MetaNetX MNXR97779

113. NAD diphosphatase, EC 3.6.1.22, 3.6.1.9
   H2O + NAD+ -> AMP + 2 H+ + NMN  (cytosol)
   Genes: k79_3100_2 or k79_3845_52 or k79_3982_3
   Rhea 11800, 11801; KEGG R00103; MetaNetX MNXR101861

114. Nicotinamide-nucleotide adenylyltransferase, EC 2.7.7.1, 2.7.7.18
   ATP + H+ + NMN -> NAD+ + Diphosphate  (cytosol)
   Genes: k79_93_99
   Rhea 21360, 21361; KEGG R00137; MetaNetX MNXR95841

115. Nicotinamide-nucleotide amidase, EC 3.5.1.42
   H2O + NMN -> Ammonium + Nicotinate D-ribonucleotide  (cytosol)
   Genes: k79_111_127
   Rhea 12400, 12401; KEGG R02322; MetaNetX MNXR101969

116. NAD kinase, EC 2.7.1.23
   ATP + NAD+ -> ADP + H+ + NADP+  (cytosol)
   Genes: k79_157_2 or k79_4426_22
   Rhea 18629, 18630; KEGG R00104; MetaNetX MNXR101882

117. NAD synthase (nh3), EC 6.3.1.5, 6.3.5.1
   ATP + Deamino-NAD+ + Ammonium -> AMP + H+ + NAD+ + Diphosphate  (cytosol)
   Genes: k79_630_4
   Rhea 21188, 21189; KEGG R00189; MetaNetX MNXR101897

118. Nicotinamidase, EC 3.5.1.19
   H2O + Nicotinamide -> Nicotinate + Ammonium  (cytosol)
   Genes: k79_3050_3
   Rhea 14545, 14546; KEGG R01268; MetaNetX MNXR101977

119. Nicotinic acid mononucleotide pyrophosphorylase, EC 6.3.4.21
   ATP + H2O + Nicotinate + 5-Phospho-alpha-D-ribose 1-diphosphate -> ADP + Nicotinate D-ribonucleotide + Phosphate + Diphosphate  (cytosol)
   Genes: k79_1242_11 or k79_3050_4
   Rhea 36163, 36164; KEGG R01724; MetaNetX MNXR101909

120. PDBL_3
   Dihydroxyacetone phosphate + L-Glutamine + D-Ribulose 5-phosphate -> L-Glutamate + 3 H2O + H+ + Phosphate + Pyridoxal 5'-phosphate  (cytosol)
   Genes: k79_3358_11 and k79_3358_12

121. PDBL_4
   Dihydroxyacetone phosphate + L-Glutamine + Alpha-D-Ribose 5-phosphate -> L-Glutamate + 3 H2O + H+ + Phosphate + Pyridoxal 5'-phosphate  (cytosol)
   Genes: k79_3358_11 and k79_3358_12

122. Pyridoxine kinase, EC 2.7.1.35
   ATP + Pyridoxine -> ADP + H+ + Pyridoxine 5'-phosphate  (cytosol)
   Genes: k79_2017_2
   Rhea 25108, 25109; KEGG R01909; MetaNetX MNXR103362

123. Tyrosine lyase, EC 4.1.99.19
   S-Adenosyl-L-methionine + NADPH + L-Tyrosine -> P-Cresol + 5'-Deoxyadenosine + Dehydroglycine + H+ + L-Methionine + NADP+  (cytosol)
   Genes: k79_111_42
   Rhea 26361, 26362; MetaNetX MNXR104993

Subsystem: Cofactor and Prosthetic Group Biosynthesis